One subsystem of 1009464.3 (emmamglass/Gardnerella_Pangenome), a genome-scale metabolic model of Gardnerella vaginalis HMP9231: 6 reactions and 5 genes.
The model file names no subsystems; reactions are grouped by the subsystem or pathway that their identifiers have in BiGG, VMH, KEGG or MetaCyc, so a group may be only a fragment of its pathway.
The model names genes by KEGG entries, such as psyt:DSAG12_03462. These are probably homologs, not this organism's own genes.

1. 5-fluorouridine:phosphate alpha-D-ribosyltransferase, EC 2.4.2.3
   Ribose 1-phosphate + 5-FU -> 5-Fluorouridine + Phosphate  (cytosol)
   Genes: psyt:DSAG12_03462

2. 6-Methylthiopurine 5'-Monophosphate Ribonucleotide:Diphosphate Phospho-D-Ribosyltransferase, EC 2.4.2.8
   6-Methylmercaptopurine + PRPP <-> 6-Methylthioinosine-5'-monophosphate + PPi + H+  (cytosol)
   Genes: gvg:HMPREF0421_20441

3. 6-Thioinosine 5'-Monophosphate:Diphosphate Phospho-D-Ribosyltransferase, EC 2.4.2.8
   Mercaptopurine + PRPP <-> 6-Thioinosine 5'-monophosphate + PPi + H+  (cytosol)
   Genes: gvg:HMPREF0421_20441

4. 6-thioinosine 5'-monophosphate:NAD+ oxidoreductase, EC 1.1.1.205
   H2O + NAD + 6-Thioinosine 5'-monophosphate <-> 6-Thioxanthine 5'-monophosphate + NADH + H+  (cytosol)
   Genes: gvh:HMPREF9231_0768 or gvg:HMPREF0421_20943

5. 6-Thioxanthine 5'-Monophosphate:L-Glutamine Amido-Ligase (Amp-Forming), EC 6.3.5.2
   6-Thioxanthine 5'-monophosphate + H2O + ATP + L-Glutamine <-> 6-Thioguanosine monophosphate + PPi + AMP + L-Glutamate + 3 H+  (cytosol)
   Genes: gvh:HMPREF9231_0973

6. 6-Thioguanosine Monophosphate:Diphosphate Phospho-D-Ribosyltransferase, EC 2.4.2.8
   Thioguanine + PRPP <-> 6-Thioguanosine monophosphate + PPi + H+  (cytosol)
   Genes: gvg:HMPREF0421_20441

Genes: psyt:DSAG12_03462, gvg:HMPREF0421_20441, gvh:HMPREF9231_0973, gvh:HMPREF9231_0768, gvg:HMPREF0421_20943

Subsystem: Drug metabolism - other enzymes